Carbon metabolism - Chlamydia muridarum Nigg3
KEGG pathway cmx01200
Organism: Chlamydia muridarum Nigg3 (Prokaryotes > Bacteria > Chlamydiota > Chlamydia)
Projected from a reference pathway through KEGG orthologs, so not all of it need apply to this organism.
Class: Pathway map

Carbon metabolism is the most basic aspect of life. This map presents an overall view of central carbon metabolism, where the number of carbons is shown for each compound denoted by a circle, excluding a cofactor (CoA, CoM, THF, or THMPT) that is replaced by an asterisk. The map contains carbon utilization pathways of glycolysis (map00010), pentose phosphate pathway (map00030), and citrate cycle (map00020), and six known carbon fixation pathways (map00710 and map00720) as well as some pathways of methane metabolism (map00680). The six carbon fixation pathways are: (1) reductive pentose phosphate cycle (Calvin cycle) in plants and cyanobacteria that perform oxygenic photosynthesis, (2) reductive citrate cycle in photosynthetic green sulfur bacteria and some chemolithoautotrophs, (3) 3-hydroxypropionate bi-cycle in photosynthetic green nonsulfur bacteria, two variants of 4-hydroxybutyrate pathways in Crenarchaeota called (4) hydroxypropionate-hydroxybutyrate cycle and (5) dicarboxylate-hydroxybutyrate cycle, and (6) reductive acetyl-CoA pathway in methanogenic bacteria.

[Pentose phosphate pathway (Pentose phosphate cycle) (module M00004, complete in this genome)]
1) beta-D-Glucose 6-phosphate => D-Glucono-1,5-lactone 6-phosphate. beta-D-Glucose 6-phosphate + NADP+ <=> D-Glucono-1,5-lactone 6-phosphate + NADPH + H+ (R02736, EC 1.1.1.363, 1.1.1.49). Catalysed by glucose-6-phosphate 1-dehydrogenase: DNC_02290. Alternatively: beta-D-Glucose 6-phosphate + NAD+ <=> D-Glucono-1,5-lactone 6-phosphate + NADH + H+ (R10907, EC 1.1.1.363). Catalysed by glucose-6-phosphate 1-dehydrogenase: DNC_02290.
2) D-Glucono-1,5-lactone 6-phosphate => 6-Phospho-D-gluconate. D-Glucono-1,5-lactone 6-phosphate + H2O <=> 6-Phospho-D-gluconate (R02035, EC 3.1.1.31). Catalysed by 6-phosphogluconolactonase: DNC_02295.
3) 6-Phospho-D-gluconate => D-Ribulose 5-phosphate. 6-Phospho-D-gluconate + NADP+ <=> D-Ribulose 5-phosphate + CO2 + NADPH + H+ (R01528, EC 1.1.1.44). Catalysed by 6-phosphogluconate dehydrogenase: DNC_01680. Alternatively: 6-Phospho-D-gluconate + NAD+ <=> D-Ribulose 5-phosphate + CO2 + NADH + H+ (R10221, EC 1.1.1.343). Catalysed by 6-phosphogluconate dehydrogenase: DNC_01680.
4) D-Ribulose 5-phosphate <=> D-Xylulose 5-phosphate (R01529, EC 5.1.3.1). Catalysed by ribulose-phosphate 3-epimerase: DNC_01975.
5) From the product of step 3: D-Ribulose 5-phosphate <=> D-Ribose 5-phosphate. D-Ribose 5-phosphate <=> D-Ribulose 5-phosphate (R01056, EC 5.3.1.6). Catalysed by ribose 5-phosphate isomerase A: DNC_02440.
6) D-Ribose 5-phosphate + D-Xylulose 5-phosphate <=> Sedoheptulose 7-phosphate + D-Glyceraldehyde 3-phosphate. Sedoheptulose 7-phosphate + D-Glyceraldehyde 3-phosphate <=> D-Ribose 5-phosphate + D-Xylulose 5-phosphate (R01641, EC 2.2.1.1). Catalysed by transketolase: DNC_00690.
7) Sedoheptulose 7-phosphate + D-Glyceraldehyde 3-phosphate <=> D-Erythrose 4-phosphate + D-Fructose 6-phosphate (R08575, EC 2.2.1.2). Catalysed by transaldolase: DNC_02970.
8) D-Erythrose 4-phosphate + D-Xylulose 5-phosphate <=> D-Fructose 6-phosphate + D-Glyceraldehyde 3-phosphate. D-Fructose 6-phosphate + D-Glyceraldehyde 3-phosphate <=> D-Erythrose 4-phosphate + D-Xylulose 5-phosphate (R01067, EC 2.2.1.1). Catalysed by transketolase: DNC_00690.
9) D-Fructose 6-phosphate <=> alpha-D-Glucose 6-phosphate. alpha-D-Glucose 6-phosphate <=> D-Fructose 6-phosphate (R13199, EC 5.3.1.9). Catalysed by glucose-6-phosphate isomerase: DNC_03330.
10) alpha-D-Glucose 6-phosphate <=> beta-D-Glucose 6-phosphate (R02739, EC 5.3.1.9). Catalysed by glucose-6-phosphate isomerase: DNC_03330.

[Glycolysis, core module involving three-carbon compounds (module M00002, complete in this genome)]
1) Glycerone phosphate <=> D-Glyceraldehyde 3-phosphate. D-Glyceraldehyde 3-phosphate <=> Glycerone phosphate (R01015, EC 5.3.1.1). Catalysed by triosephosphate isomerase (TIM): DNC_03065.
2) D-Glyceraldehyde 3-phosphate <=> 3-Phospho-D-glyceroyl phosphate. D-Glyceraldehyde 3-phosphate + Orthophosphate + NAD+ <=> 3-Phospho-D-glyceroyl phosphate + NADH + H+ (R01061, EC 1.2.1.12). Catalysed by glyceraldehyde 3-phosphate dehydrogenase (phosphorylating): DNC_04030.
3) 3-Phospho-D-glyceroyl phosphate <=> 3-Phospho-D-glycerate. ATP + 3-Phospho-D-glycerate <=> ADP + 3-Phospho-D-glyceroyl phosphate (R01512, EC 2.7.2.3). Catalysed by phosphoglycerate kinase: pgk (DNC_00345).
4) 3-Phospho-D-glycerate <=> 2-Phospho-D-glycerate. 2-Phospho-D-glycerate <=> 3-Phospho-D-glycerate (R01518, EC 5.4.2.11). Catalysed by 2,3-bisphosphoglycerate-dependent phosphoglycerate mutase: DNC_00500.
5) 2-Phospho-D-glycerate <=> Phosphoenolpyruvate. 2-Phospho-D-glycerate <=> Phosphoenolpyruvate + H2O (R00658, EC 4.2.1.11). Catalysed by enolase 1/2/3: eno (DNC_04450).
6) Phosphoenolpyruvate => Pyruvate. ATP + Pyruvate <=> ADP + Phosphoenolpyruvate (R00200, EC 2.7.1.40). Catalysed by pyruvate kinase: DNC_03090.

[Citrate cycle, second carbon oxidation, 2-oxoglutarate => oxaloacetate (module M00011, complete in this genome)]
1) 2-Oxoglutarate + Enzyme N6-(lipoyl)lysine => [Dihydrolipoyllysine-residue succinyltransferase] S-succinyldihydrolipoyllysine. 2-Oxoglutarate + Thiamin diphosphate <=> 3-Carboxy-1-hydroxypropyl-ThPP + CO2 (R00621, EC 1.2.4.2). Catalysed by 2-oxoglutarate dehydrogenase E1 component: DNC_01630. Then: 3-Carboxy-1-hydroxypropyl-ThPP + Enzyme N6-(lipoyl)lysine <=> [Dihydrolipoyllysine-residue succinyltransferase] S-succinyldihydrolipoyllysine + Thiamin diphosphate (R03316, EC 1.2.4.2). Catalysed by 2-oxoglutarate dehydrogenase E1 component: DNC_01630. Alternatively: 2-Oxoglutarate + Enzyme N6-(lipoyl)lysine <=> [Dihydrolipoyllysine-residue succinyltransferase] S-succinyldihydrolipoyllysine + CO2 (R01700, EC 1.2.4.2). Catalysed by 2-oxoglutarate dehydrogenase E1 component: DNC_01630.
2) [Dihydrolipoyllysine-residue succinyltransferase] S-succinyldihydrolipoyllysine => Succinyl-CoA + Enzyme N6-(dihydrolipoyl)lysine. Succinyl-CoA + Enzyme N6-(dihydrolipoyl)lysine <=> CoA + [Dihydrolipoyllysine-residue succinyltransferase] S-succinyldihydrolipoyllysine (R02570, EC 2.3.1.61). Catalysed by 2-oxoglutarate dehydrogenase E2 component (dihydrolipoamide succinyltransferase): DNC_01635, DNC_03450.
3) Enzyme N6-(dihydrolipoyl)lysine => Enzyme N6-(lipoyl)lysine. Enzyme N6-(dihydrolipoyl)lysine + NAD+ <=> Enzyme N6-(lipoyl)lysine + NADH + H+ (R07618, EC 1.8.1.4). Catalysed by dihydrolipoyl dehydrogenase: DNC_04300.
4) Succinyl-CoA <=> Succinate. ATP + Succinate + CoA <=> ADP + Orthophosphate + Succinyl-CoA (R00405, EC 6.2.1.5). Catalysed by succinyl-CoA synthetase alpha subunit: DNC_01055; succinyl-CoA synthetase beta subunit: DNC_01050.
5) Succinate <=> Fumarate. Quinone + Succinate <=> Hydroquinone + Fumarate (R02164, EC 1.3.5.1). Catalysed by succinate dehydrogenase flavoprotein subunit: DNC_04475; succinate dehydrogenase iron-sulfur subunit: sdhB (DNC_04470); succinate dehydrogenase cytochrome b subunit: DNC_04480.
6) Fumarate <=> (S)-Malate. (S)-Malate <=> Fumarate + H2O (R01082, EC 4.2.1.2). Catalysed by fumarate hydratase, class II: DNC_01230.
7) (S)-Malate <=> Oxaloacetate. (S)-Malate + NAD+ <=> Oxaloacetate + NADH + H+ (R00342, EC 1.1.1.37). Catalysed by malate dehydrogenase: DNC_03320.

[Reductive pentose phosphate cycle (Calvin cycle) (module M00165, partly present)]
1) CO2 + D-Ribulose 1,5-bisphosphate => 3-Phospho-D-glycerate. Reaction R00024. No gene is listed for this step.
2) 3-Phospho-D-glycerate <=> 3-Phospho-D-glyceroyl phosphate. Reaction R01512 (pgk), as in step 3 of module M00002.
3) 3-Phospho-D-glyceroyl phosphate <=> D-Glyceraldehyde 3-phosphate. Reaction R01061 (DNC_04030), as in step 2 of module M00002.
4) D-Glyceraldehyde 3-phosphate <=> Glycerone phosphate. Reaction R01015 (DNC_03065), as in step 1 of module M00002.
5) D-Glyceraldehyde 3-phosphate + Glycerone phosphate <=> D-Fructose 1,6-bisphosphate. D-Fructose 1,6-bisphosphate <=> Glycerone phosphate + D-Glyceraldehyde 3-phosphate (R01068, EC 4.1.2.13). Catalysed by fructose-bisphosphate aldolase, class I: DNC_02455.
6) D-Fructose 1,6-bisphosphate => D-Fructose 6-phosphate. Reaction R00762. No gene is listed for this step.
7) D-Fructose 6-phosphate + D-Glyceraldehyde 3-phosphate <=> D-Erythrose 4-phosphate + D-Xylulose 5-phosphate. Reaction R01067 (DNC_00690), as in step 8 of module M00004.
8) D-Erythrose 4-phosphate + Glycerone phosphate => Sedoheptulose 1,7-bisphosphate. Sedoheptulose 1,7-bisphosphate <=> Glycerone phosphate + D-Erythrose 4-phosphate (R01829, EC 4.1.2.13). Catalysed by fructose-bisphosphate aldolase, class I: DNC_02455.
9) From the product of step 7: D-Erythrose 4-phosphate + D-Fructose 6-phosphate <=> Sedoheptulose 7-phosphate + D-Glyceraldehyde 3-phosphate. Reaction R08575 (DNC_02970), as in step 7 of module M00004.
10) From the product of step 8: Sedoheptulose 1,7-bisphosphate => Sedoheptulose 7-phosphate. Reaction R01845. No gene is listed for this step.
11) Sedoheptulose 7-phosphate + D-Glyceraldehyde 3-phosphate <=> D-Ribose 5-phosphate + D-Xylulose 5-phosphate. Reaction R01641 (DNC_00690), as in step 6 of module M00004.
12) D-Ribose 5-phosphate <=> D-Ribulose 5-phosphate. Reaction R01056 (DNC_02440), as in step 5 of module M00004.
13) From the product of step 11: D-Xylulose 5-phosphate <=> D-Ribulose 5-phosphate. Reaction R01529 (DNC_01975), as in step 4 of module M00004.
14) D-Ribulose 5-phosphate => D-Ribulose 1,5-bisphosphate. Reaction R01523. No gene is listed for this step.

[Further reactions]
  Acetyl-CoA => Malonyl-CoA. ATP + Acetyl-CoA + HCO3- <=> ADP + Orthophosphate + Malonyl-CoA (R00742, EC 6.4.1.2). Catalysed by acetyl-CoA carboxylase, biotin carboxylase subunit: DNC_01990; acetyl-CoA carboxylase carboxyl transferase subunit alpha: DNC_02720; acetyl-CoA carboxylase carboxyl transferase subunit beta: DNC_02865; acetyl-CoA carboxylase biotin carboxyl carrier protein: DNC_01985.
  D-Fructose 6-phosphate => D-Fructose 1,6-bisphosphate. ATP + D-Fructose 6-phosphate <=> ADP + D-Fructose 1,6-bisphosphate (R00756, EC 2.7.1.11). Catalysed by 6-phosphofructokinase 1: DNC_02390.
  Glycine => L-Serine. 5,10-Methylenetetrahydrofolate + Glycine + H2O <=> Tetrahydrofolate + L-Serine (R00945, EC 2.1.2.1). Catalysed by glycine hydroxymethyltransferase: DNC_03620.
  Glycine => Ammonia. Glycine + Tetrahydrofolate + NAD+ <=> 5,10-Methylenetetrahydrofolate + Ammonia + CO2 + NADH + H+ (R01221, EC 1.4.1.27). Catalysed by dihydrolipoyl dehydrogenase: DNC_04300; glycine cleavage system H protein: DNC_02810.
  10-Formyltetrahydrofolate => 5,10-Methenyltetrahydrofolate. 5,10-Methenyltetrahydrofolate + H2O <=> 10-Formyltetrahydrofolate + H+ (R01655, EC 3.5.4.9). Catalysed by methylenetetrahydrofolate dehydrogenase (NADP+) / methenyltetrahydrofolate cyclohydrolase: DNC_01765.
  5,10-Methenyltetrahydrofolate => 5,10-Methylenetetrahydrofolate. 5,10-Methylenetetrahydrofolate + NADP+ <=> 5,10-Methenyltetrahydrofolate + NADPH (R01220, EC 1.5.1.5). Catalysed by methylenetetrahydrofolate dehydrogenase (NADP+) / methenyltetrahydrofolate cyclohydrolase: DNC_01765.
  Dihydrolipoylprotein => Lipoylprotein. Dihydrolipoylprotein + NAD+ <=> Lipoylprotein + NADH + H+ (R03815, EC 1.8.1.4). Catalysed by dihydrolipoyl dehydrogenase: DNC_04300.
  Pyruvate => Acetyl-CoA. Pyruvate + CoA + NAD+ <=> Acetyl-CoA + CO2 + NADH + H+ (R00209, EC 1.2.1.104). Catalysed by pyruvate dehydrogenase E1 component subunit alpha: DNC_02620; pyruvate dehydrogenase E1 component subunit beta: DNC_02625; dihydrolipoyl dehydrogenase: DNC_04300; pyruvate dehydrogenase E2 component (dihydrolipoyllysine-residue acetyltransferase): DNC_02630.
  2-Oxoglutarate => Succinyl-CoA. 2-Oxoglutarate + CoA + NAD+ <=> Succinyl-CoA + CO2 + NADH + H+ (R08549, EC 1.2.1.105). Catalysed by 2-oxoglutarate dehydrogenase E1 component: DNC_01630; dihydrolipoyl dehydrogenase: DNC_04300; 2-oxoglutarate dehydrogenase E2 component (dihydrolipoamide succinyltransferase): DNC_01635, DNC_03450.
  alpha-D-Glucose 6-phosphate <=> beta-D-Fructose 6-phosphate (R02740, EC 5.3.1.9). Catalysed by glucose-6-phosphate isomerase: DNC_03330.

[Modules complete in this genome]
  Citrate cycle, second carbon oxidation, 2-oxoglutarate => oxaloacetate (M00011)
  Glycolysis, core module involving three-carbon compounds (M00002)
  Pentose phosphate pathway (Pentose phosphate cycle) (M00004)
  Pentose phosphate pathway, oxidative phase, glucose-6P => ribulose-5P (M00006)
  Pentose phosphate pathway, non-oxidative phase, fructose-6P => ribose-5P (M00007)
  Pyruvate oxidation, pyruvate => acetyl-CoA (M00307)
